Carbon fixation in photosynthetic organisms in Mycobacterium kansasii
Subsystem of 1768.39 (emmamglass/ProbioticsAndWomensHealth), a genome-scale metabolic model of Mycobacterium kansasii. It holds 3 reactions and 5 genes.
The model file names no subsystems; reactions are grouped by the subsystem or pathway that their identifiers have in BiGG, VMH, KEGG or MetaCyc, so a group may be only a fragment of its pathway.
Gene identifiers with a prefix, such as mkn:MKAN_00575, appear to be sequence matches in KEGG and can belong to other species.

- 6-O-phosphonato-beta-D-fructofuranose + Phosphate -> H2O + Acetylphosphate + D-Erythrose4-phosphate in the cytosol. D-fructose-6-phosphate D-erythrose-4-phosphate-lyase (adding phosphate, acetyl-phosphate-forming) (EC 4.1.2.22), encoded by mkn:MKAN_00575.
- D-fructose-6-phosphate + Glyceraldehyde3-phosphate <-> D-Xylulose5-phosphate + D-Erythrose4-phosphate in the cytosol. Transketolase, Putative (EC 2.2.1.1), encoded by apv:Apar_0129 or rfa:A3L23_04943 or mkn:MKAN_27020.
- Glycerone-phosphate + D-Erythrose4-phosphate <-> Sedoheptulose 1,7-bisphosphate in the cytosol. Sedoheptulose 1,7-Bisphosphate D-Glyceraldehyde-3-Phosphate-Lyase (EC 4.1.2.-, 4.1.2.13), encoded by mkn:MKAN_17620.

Genes: mkn:MKAN_00575, apv:Apar_0129, rfa:A3L23_04943, mkn:MKAN_27020, mkn:MKAN_17620